# Cardiolipin Biosynthesis CL(18:0/22:5(7Z,10Z,13Z,16Z,19Z)/14:0/16:0) (SMP0290911, PW296536)

Organism: Mus musculus
Category: Metabolite Pathway / Metabolic
Propagated by homology from PW215161

## Summary
Cardiolipin (CL) is an important component of the inner mitochondrial membrane where it constitutes about 20% of the total lipid composition. It is essential for the optimal function of numerous enzymes that are involved in mitochondrial energy metabolism (Wikipedia). Cardiolipin biosynthesis occurs mainly in the mitochondria, but there also exists an alternative synthesis route for CDP-diacylglycerol that takes place in the endoplasmic reticulum. This second route may supplement this pathway. All membrane-localized enzymes are coloured dark green in the image. First, dihydroxyacetone phosphate (or glycerone phosphate) from glycolysis is used by the cytosolic enzyme glycerol-3-phosphate dehydrogenase [NAD(+)] to synthesize sn-glycerol 3-phosphate. Second, the mitochondrial outer membrane enzyme glycerol-3-phosphate acyltransferase esterifies an acyl-group to the sn-1 position of sn-glycerol 3-phosphate to form 1-acyl-sn-glycerol 3-phosphate (lysophosphatidic acid or LPA). Third, the enzyme 1-acyl-sn-glycerol-3-phosphate acyltransferase converts LPA into phosphatidic acid (PA or 1,2-diacyl-sn-glycerol 3-phosphate) by esterifying an acyl-group to the sn-2 position of the glycerol backbone. PA is then transferred to the inner mitochondrial membrane to continue cardiolipin synthesis. Fourth, magnesium-dependent phosphatidate cytidylyltransferase catalyzes the conversion of PA into CDP-diacylglycerol. Fifth, CDP-diacylglycerol--glycerol-3-phosphate 3-phosphatidyltransferase synthesizes phosphatidylglycerophosphate (PGP). Sixth, phosphatidylglycerophosphatase and protein-tyrosine phosphatase dephosphorylates PGP to form phosphatidylglycerol (PG). Last, cardiolipin synthase catalyzes the synthesis of cardiolipin by transferring a phosphatidyl group from a second CDP-diacylglycerol to PG. It requires a divalent metal cation cofactor.

## Reactions among these elements
1. Dihydroxyacetone phosphate + NADH => Glycerol 3-phosphate + NAD; enzyme: Glycerol-3-phosphate dehydrogenase [NAD(+)], cytoplasmic (Gpd1)
2. LysoPA(18:0/0:0) + Clupanodonoyl-CoA => PA(18:0/22:5(7Z,10Z,13Z,16Z,19Z)) + Coenzyme A; enzyme: 1-Acyl-sn-glycerol-3-phosphate acyltransferase epsilon (Agpat5)
3. Cytidine triphosphate + PA(18:0/22:5(7Z,10Z,13Z,16Z,19Z)) => Pyrophosphate + CDP-DG(18:0/22:5(7Z,10Z,13Z,16Z,19Z)); enzyme: Phosphatidate cytidylyltransferase 2 (Cds2)
4. CDP-DG(18:0/22:5(7Z,10Z,13Z,16Z,19Z)) + Glycerol 3-phosphate => PGP(18:0/22:5(7Z,10Z,13Z,16Z,19Z)) + Cytidine monophosphate; enzyme: CDP-diacylglycerol--glycerol-3-phosphate 3-phosphatidyltransferase, mitochondrial (Pgs1)

## Proteins
Glycerol-3-phosphate dehydrogenase [NAD(+)], cytoplasmic (Gpd1, P13707); Glycerol-3-phosphate dehydrogenase [NAD(+)], cytoplasmic (Gpd1, Q5DTS5); 1-Acyl-sn-glycerol-3-phosphate acyltransferase epsilon (Agpat5, Q9D1E8); 1-acyl-sn-glycerol-3-phosphate acyltransferase epsilon (Agpat5, Q8CGN6); Phosphatidate cytidylyltransferase 2 (Cds2, Q99L43); Phosphatidate cytidylyltransferase 2 (Cds2, Q6NSU1); CDP-diacylglycerol--glycerol-3-phosphate 3-phosphatidyltransferase, mitochondrial (Pgs1, Q8BHF7); CDP-diacylglycerol--glycerol-3-phosphate 3-phosphatidyltransferase, mitochondrial (Pgs1, Q8R4R7); Phosphatidylglycerophosphatase and protein-tyrosine phosphatase 1 (Ptpmt1, Q66GT5); Phosphatidylglycerophosphatase and protein-tyrosine phosphatase 1 (Ptpmt1, Q9D622); Glycerol-3-phosphate acyltransferase; Cardiolipin synthase

## Genes in the diagram
Gpam, Crls1

## Metabolites
CDP-DG(14:0/16:0); CDP-DG(18:0/22:5(7Z,10Z,13Z,16Z,19Z)); Clupanodonoyl-CoA; Coenzyme A; Cytidine monophosphate; Cytidine triphosphate; Dihydroxyacetone phosphate; Glycerol 3-phosphate; Heptadecanoyl-CoA; Hydrogen Ion; LysoPA(18:0/0:0); NAD; NADH; PA(18:0/22:5(7Z,10Z,13Z,16Z,19Z)); PG(16:0/16:0); PGP(18:0/22:5(7Z,10Z,13Z,16Z,19Z)); Phosphate; Pyrophosphate; Water

## References
PMID 3027100, PMID 3755721, PMID 3015943, PMID 1721057, PMID 16682971, PMID 16141072